One subsystem of Path2Models BMID000000140348, a genome-scale metabolic model of Rickettsia bellii (strain OSU 85-389): 1 reaction and 1 gene.
The model assigns no subsystems; reactions are grouped by the KEGG pathway of their KEGG reaction, so a group may be only a fragment of its pathway. Arrows are two-way because the pipeline did not curate directions.

1. Penicillin hydrolase, EC 3.5.2.6
   H2O + penicillin <=> penicilloic acid  (intracellular)
   Genes: A1I_07395
   KEGG R06363

Subsystem: Penicillin and cephalosporin biosynthesis